Fatty acid activation in Pseudomonas putida KT2440
Subsystem of prepared_model (Unsaif/metabolic_modelling_advancements), a genome-scale metabolic model of Pseudomonas putida KT2440. It holds 7 reactions and 2 genes.
The model file names no subsystems; reactions are grouped by the subsystem or pathway that their identifiers have in BiGG, VMH, KEGG or MetaCyc, so a group may be only a fragment of its pathway.

reaction | equation | compartment | EC | gene rule | PMID
Fatty acid  CoA ligase  hexadecanoate | ATP + Coenzyme A + Hexadecanoate (n-C16:0) -> AMP + Palmitoyl-CoA (n-C16:0CoA) + Diphosphate | cytosol | 6.2.1.3 | fadD-I [PP_4549] or fadD-II [PP_4550] | -
Fatty acid  CoA ligase  hexadecenoate | ATP + Coenzyme A + Hexadecenoate (n-C16:1) -> AMP + Hexadecenoyl-CoA (n-C16:1CoA) + Diphosphate | cytosol | - | fadD-I [PP_4549] or fadD-II [PP_4550] | -
Fatty acid  CoA ligase  octadecanoate | ATP + Coenzyme A + Octadecanoate (n-C18:0) -> AMP + Diphosphate + Stearoyl-CoA (n-C18:0CoA) | cytosol | 6.2.1.3 | fadD-I [PP_4549] or fadD-II [PP_4550] | -
Fatty-acid--CoA ligase | ATP + Coenzyme A + Vaccenic acid -> AMP + Diphosphate + Vaccenyl coenzyme A | cytosol | - | fadD-I [PP_4549] or fadD-II [PP_4550] | -
Fatty acid  CoA ligase  octadecenoate | ATP + Coenzyme A + Octadecenoate (n-C18:1) -> AMP + Octadecenoyl-CoA (n-C18:1CoA) + Diphosphate | cytosol | - | fadD-I [PP_4549] or fadD-II [PP_4550] | -
Linoleic acid:CoA ligase (AMP-forming) | ATP + Coenzyme A + Linoleic acid (all cis C18:2) n-6 -> AMP + Linoleic coenzyme A + Diphosphate | cytosol | 6.2.1.3 | fadD-I [PP_4549] or fadD-II [PP_4550] | -
Fatty-acid--CoA ligase (octanoate) | ATP + Coenzyme A + Octanoate (n-C8:0) -> AMP + Octanoyl-CoA (n-C8:0CoA) + Diphosphate | cytosol | 6.2.1.3 | fadD-I [PP_4549] or fadD-II [PP_4550] | -